A KEGG organism pathway
Organism: Rhizobium leguminosarum bv. trifolii WSM1325 (Prokaryotes > Bacteria > Alphaproteobacteria > Rhizobium)
Projected from a reference pathway through KEGG orthologs, so not all of it need apply to this organism.

## Reactions
5-Oxopentanoate <=> Glutarate. 5-Oxopentanoate + NAD+ + H2O <=> Glutarate + NADH + H+ (R02401, EC 1.2.1.20). Catalysed by succinate-semialdehyde dehydrogenase / glutarate-semialdehyde dehydrogenase: Rleg_6540, Rleg_4355, Rleg_4999, Rleg_5024.
Glutarate => Glutaryl-CoA. Glutarate + Succinyl-CoA <=> Glutaryl-CoA + Succinate (R13035, EC 2.8.3.-). Catalysed by glutaryl-CoA transferase: Rleg_2884.
Glutaryl-CoA => Crotonoyl-CoA. Glutaryl-CoA + Electron-transferring flavoprotein <=> Crotonoyl-CoA + Reduced electron-transferring flavoprotein + CO2 (R02488, EC 1.3.8.6). Catalysed by glutaryl-CoA dehydrogenase: Rleg_6742.
Crotonoyl-CoA => (S)-3-Hydroxybutanoyl-CoA. (S)-3-Hydroxybutanoyl-CoA <=> Crotonoyl-CoA + H2O (R03026, EC 4.2.1.17). Catalysed by enoyl-CoA hydratase: Rleg_4640; 3-hydroxyacyl-CoA dehydrogenase / enoyl-CoA hydratase / 3-hydroxybutyryl-CoA epimerase: Rleg_0244.
(S)-3-Hydroxybutanoyl-CoA <=> Acetoacetyl-CoA. (S)-3-Hydroxybutanoyl-CoA + NAD+ <=> Acetoacetyl-CoA + NADH + H+ (R01975, EC 1.1.1.35). Catalysed by 3-hydroxyacyl-CoA dehydrogenase / enoyl-CoA hydratase / 3-hydroxybutyryl-CoA epimerase: Rleg_0244.
Acetoacetyl-CoA => Acetyl-CoA. 2 Acetyl-CoA <=> CoA + Acetoacetyl-CoA (R00238, EC 2.3.1.9). Catalysed by acetyl-CoA C-acetyltransferase: Rleg_0242, Rleg_4150, Rleg_6505, Rleg_4736.
D-Lysine <=> 6-Amino-2-oxohexanoate (R13034). Catalysed by D-lysine oxidase: Rleg_0428.
L-Pipecolate => (S)-2,3,4,5-Tetrahydropyridine-2-carboxylate. (S)-2,3,4,5-Tetrahydropyridine-2-carboxylate <=> L-Pipecolate (R08414). Catalysed by L-pipecolate oxidase: Rleg_4114.
L-2-Aminoadipate 6-semialdehyde <=> L-2-Aminoadipate (R13037). Catalysed by L-aminoadipate-semialdehyde dehydrogenase: Rleg_4113.
2-Oxoadipate => (R)-2-Hydroxyglutarate. 2-Oxoadipate + Oxygen <=> (R)-2-Hydroxyglutarate + CO2 (R13011, EC 1.13.11.93). Catalysed by 2-oxoadipate dioxygenase/decarboxylase: Rleg_4115.
[Dihydrolipoyllysine-residue succinyltransferase] S-glutaryldihydrolipoyllysine => Glutaryl-CoA. Glutaryl-CoA + Enzyme N6-(dihydrolipoyl)lysine <=> CoA + [Dihydrolipoyllysine-residue succinyltransferase] S-glutaryldihydrolipoyllysine (R02571, EC 2.3.1.61). Catalysed by 2-oxoglutarate dehydrogenase E2 component (dihydrolipoamide succinyltransferase): Rleg_3968.
Enzyme N6-(dihydrolipoyl)lysine => Enzyme N6-(lipoyl)lysine. Enzyme N6-(dihydrolipoyl)lysine + NAD+ <=> Enzyme N6-(lipoyl)lysine + NADH + H+ (R07618, EC 1.8.1.4). Catalysed by dihydrolipoyl dehydrogenase: Rleg_1801, Rleg_3964, Rleg_6500.
5-Aminopentanal => 5-Aminopentanoate. 5-Aminopentanal + NAD+ + H2O <=> 5-Aminopentanoate + NADH + H+ (R12215, EC 1.2.1.19). Catalysed by aminobutyraldehyde dehydrogenase: Rleg_3727.
L-Lysine <=> (3S)-3,6-Diaminohexanoate (R00461, EC 5.4.3.2). Catalysed by lysine 2,3-aminomutase: Rleg_4126.
D-Lysine <=> 6-Amino-2-oxohexanoate. D-Lysine + 2-Oxo acid <=> 6-Amino-2-oxohexanoate + D-Amino acid (R02851, EC 2.6.1.21). Catalysed by D-alanine transaminase: Rleg_0536, Rleg_1818.
4-Trimethylammoniobutanal => 4-Trimethylammoniobutanoate. 4-Trimethylammoniobutanal + NAD+ + H2O <=> 4-Trimethylammoniobutanoate + NADH + H+ (R03283, EC 1.2.1.3). Catalysed by aldehyde dehydrogenase (NAD+): Rleg_2281, Rleg_5026.

The pathway described above: Lysine degradation - Rhizobium leguminosarum bv. trifolii WSM1325
KEGG pathway rlg00310
Class: Metabolism > Amino acid metabolism
